AGORA2 Streptococcus agalactiae CCUG 44186: Nucleotide interconversion
Organism: Streptococcus agalactiae CCUG 44186
70 reactions and 49 genes.

reaction | equation | compartment | EC | gene rule | PMID
23PDE2: 2,3-Cyclic UMP 3-nucleotidohydrolase | 2,3-cyclic UMP(1-) + Water -> 3-UMP(2-) + proton | cytosol | 3.1.4.16 | WP_000033913.1 or SAG0074_RS112905 | -
23PDE4: 2,3-Cyclic CMP 3-nucleotidohydrolase | 2,3-Cyclic CMP + Water -> 3-cmp + proton | cytosol | 3.1.4.16 | WP_000033913.1 or SAG0074_RS112905 | -
23PDE7: 2,3-Cyclic AMP 3-nucleotidohydrolase | 2,3-Cyclic AMP + Water -> 3-AMP(2-) + proton | cytosol | 3.1.4.16 | SAG0074_RS112905 or WP_000033913.1 | -
23PDE9: 2,3-Cyclic GMP 3-nucleotidohydrolase | 2,3-Cyclic GMP + Water -> 3-GMP + proton | cytosol | 3.1.4.16 | SAG0074_RS112905 or WP_000033913.1 | -
ADK1: Adenylate Kinase | AMP + ATP <-> 2 ADP | cytosol | 2.7.4.3 | 1105266.3.1134_17.peg | -
ADK3: Adentylate Kinase (GTP) | AMP + GTP <-> ADP + GDP | cytosol | 2.7.4.10, 2.7.4.4 | 1105266.3.1134_17.peg | -
ADNCYC: Adenylate Cyclase | ATP -> 3,5-cyclic AMP(1-) + Diphosphate | cytosol | 4.6.1.1 | (SAG0074_RS117080 or WP_000149079.1) or (WP_000149079.1 or SAG0074_RS117080) | -
ADPRDP: ADPribose Diphosphatase | ADPribose + Water -> AMP + 2 proton + alpha-D-Ribose 5-phosphate | cytosol | 3.6.1.13 | SAG0074_RS114040 or QOR44_RS07540 [WP_000344991.1] | -
BPNT: 3, 5-Bisphosphate Nucleotidase | Water + adenosine 3,5-bismonophosphate(4-) -> AMP + hydrogenphosphate | cytosol | 3.1.3.7, 3.1.3.97 | - | -
CYTDK1: ATPcytidine 5-Phosphotransferase | ATP + Cytidine -> ADP + CMP + proton | cytosol | 2.7.1.213, 2.7.1.48 | SAG0074_RS120900 or WP_001227819.1 | -
CYTDK2: cytidine kinase (GTP) | Cytidine + GTP -> CMP + GDP + proton | cytosol | 2.7.1.213, 2.7.1.48 | SAG0074_RS120900 or WP_001227819.1 | -
CYTK1: Cytidylate Kinase (CMP) | ATP + CMP <-> ADP + CDP | cytosol | 2.7.4.14, 2.7.4.25 | SAG0074_RS114165 or cmk [WP_001084720.1] | -
ADK5: adenylate kinase (CTP) | AMP + CTP <-> ADP + CDP | cytosol | - | 1105266.3.1134_17.peg | -
NDPK3: Nucleoside-Diphosphate Kinase (ATP:CDP) | ATP + CDP <-> ADP + CTP | cytosol | 2.7.4.6 | SAG0074_RS117825 or WP_000438312.1 | -
RNTR3: ribonucleoside-triphosphate reductase (CTP) | CTP + Reduced thioredoxin -> dCTP + Water + Oxidized thioredoxin | cytosol | 1.17.4.2 | SAG0074_RS118510 | -
ADK8: adenylate kinase (dCTP) | AMP + dCTP <-> ADP + dCDP | cytosol | - | 1105266.3.1134_17.peg | -
CYTK2: Cytidylate Kinase (dCMP) | ATP + dCMP <-> ADP + dCDP | cytosol | 2.7.4.13, 2.7.4.14, 2.7.4.25 | SAG0074_RS114165 or cmk [WP_001084720.1] | -
NDPK7: Nucleoside-Diphosphate Kinase (ATP:dCDP) | ATP + dCDP <-> ADP + dCTP | cytosol | 2.7.4.6 | SAG0074_RS117825 or WP_000438312.1 | -
RNDR3: Ribonucleoside-Diphosphate Reductase (CDP) | CDP + Reduced thioredoxin -> dCDP + Water + Oxidized thioredoxin | cytosol | 1.17.4.1 | (SAG0074_RS116210 or SAG0074_RS120860) and (SAG0074_RS116220 or SAG0074_RS120865) and (SAG0074_RS116215 or SAG0074_RS112910) | -
DURIK1: Deoxyuridine Kinase (ATP:Deoxyuridine) | ATP + Deoxyuridine -> ADP + dUMP + proton | cytosol | 2.7.1.145, 2.7.1.21 | QOR44_RS05390 [WP_000068109.1] or SAG0074_RS117160 | -
TMDS: Thymidylate Synthase | dUMP + 5,10-Methylenetetrahydrofolate -> 7,8-Dihydrofolate + dTMP | cytosol | 2.1.1.45 | 1105266.3.1435_20.peg | -
DTMPK: DTMP Kinase | ATP + dTMP -> ADP + dTDP | cytosol | 2.7.4.12, 2.7.4.13, 2.7.4.9 | WP_000715592.1 or SAG0074_RS113895 | -
ADK10: adenylate kinase (dTTP) | AMP + dTTP <-> ADP + dTDP | cytosol | - | 1105266.3.1134_17.peg | -
NDPK4: Nucleoside-Diphosphate Kinase (ATP:dTDP) | ATP + dTDP <-> ADP + dTTP | cytosol | 2.7.4.6 | SAG0074_RS117825 or WP_000438312.1 | -
URIDK3: ATP:dUMP Phosphotransferase | ATP + dUMP <-> ADP + dUDP | cytosol | 3.2.1.18 | SAG0074_RS112570 or gmk [WP_000003861.1] | -
ADK11: adenylate kinase (dUTP) | AMP + dUTP <-> ADP + dUDP | cytosol | - | 1105266.3.1134_17.peg | -
NDPK6: Nucleoside-Diphosphate Kinase (ATP:dUDP) | ATP + dUDP <-> ADP + dUTP | cytosol | 2.7.4.6 | SAG0074_RS117825 or WP_000438312.1 | -
DURIPP: Deoxyuridine Phosphorylase | Deoxyuridine + hydrogenphosphate <-> 2-Deoxy-D-ribose 1-phosphate + uracil | cytosol | 2.4.2.1, 2.4.2.2, 2.4.2.3, 2.4.2.4 | (SAG0074_RS111340 or SAG0074_RS111350) or (WP_000022110.1 or WP_000173383.1) | -
NDPK1: Nucleoside-Diphosphate Kinase (ATP:GDP) | ATP + GDP <-> ADP + GTP | cytosol | 2.7.4.6 | SAG0074_RS117825 or WP_000438312.1 | -
NDPK10: Nucleoside-Diphosphate Kinase (ATP:DIDP) | ATP + dIDP <-> ADP + dITP(4-) | cytosol | 2.7.4.6 | WP_000438312.1 | -
NDPK2: Nucleoside-Diphosphate Kinase (ATP:UDP) | ATP + UDP <-> ADP + UTP | cytosol | 2.7.4.6 | 1105266.3.769_16.peg | -
CTPS1: CTP Synthase (NH3) | ATP + Ammonium + UTP -> ADP + CTP + 2 proton + hydrogenphosphate | cytosol | 6.3.4.2 | SAG0074_RS114845 or (SAG0074_RS119695 or WP_000514053.1) | -
CYTDK4: UTPcytidine 5-phosphotransferase | Cytidine + UTP -> CMP + proton + UDP | cytosol | 2.7.1.48 | SAG0074_RS120900 or WP_001227819.1 | -
RNTR4: ribonucleoside-triphosphate reductase (UTP) | Reduced thioredoxin + UTP -> dUTP + Water + Oxidized thioredoxin | cytosol | 1.17.4.2 | SAG0074_RS118510 | -
UTPATPT: Uridine triphosphate:AMP phosphotransferase | AMP + UTP <-> ADP + UDP | cytosol | 2.7.4.10 | 1105266.3.1134_17.peg | -
NPPH: ATP:nucleoside-phosphate phosphotransferase | ATP + Nucleoside phosphate <-> ADP + Nucleoside diphosphate | cytosol | - | SAG0074_RS112570 or gmk [WP_000003861.1] | -
NTD7: 5-Nucleotidase (AMP) | AMP + Water -> Adenosine + hydrogenphosphate | cytosol | 3.1.3.5 | SAG0074_RS114475 | -
ADNK1: Adenosine Kinase | Adenosine + ATP -> ADP + AMP + proton | cytosol | 2.7.1.20, 2.7.1.74 | coaE [WP_000930246.1] or SAG0074_RS121285 | -
PUNP1: Purine-Nucleoside Phosphorylase (Adenosine) | Adenosine + hydrogenphosphate <-> Adenine + alpha-D-Ribose 1-phosphate | cytosol | 2.4.2.1 | (SAG0074_RS111350 or SAG0074_RS111340) or (WP_000022110.1 or WP_000173383.1) | -
PUNP7: Purine-Nucleoside Phosphorylase (Xanthosine) | hydrogenphosphate + xanthosine <-> alpha-D-Ribose 1-phosphate + Xanthine | cytosol | 2.4.2.-, 2.4.2.1 | (SAG0074_RS111340 or SAG0074_RS111350) or (WP_000022110.1 or WP_000173383.1) | -
RNDR1: Ribonucleoside-Diphosphate Reductase (ADP) | ADP + Reduced thioredoxin -> dADP + Water + Oxidized thioredoxin | cytosol | 1.17.4.1 | (SAG0074_RS116220 or SAG0074_RS120865) and (SAG0074_RS116215 or SAG0074_RS112910) and (SAG0074_RS120860 or SAG0074_RS116210) | -
ADK7: adenylate kinase (dATP) | AMP + dATP <-> ADP + dADP | cytosol | - | 1105266.3.1134_17.peg | -
GK2: guanylate kinase (GMPdATP) | dATP + GMP <-> dADP + GDP | cytosol | 2.7.4.8 | SAG0074_RS112570 or gmk [WP_000003861.1] | -
NDPK8: Nucleoside-Diphosphate Kinase (ATP:dADP) | ATP + dADP <-> ADP + dATP | cytosol | 2.7.4.6 | SAG0074_RS117825 or WP_000438312.1 | -
r0345: ATP:AMP Phosphotransferase Ec:2.7.4.11 | ATP + dAMP(2-) <-> ADP + dADP | cytosol | 2.7.4.11 | SAG0074_RS116010 or WP_001050424.1 | -
RNDR2: Ribonucleoside-Diphosphate Reductase (GDP) | GDP + Reduced thioredoxin -> dGDP + Water + Oxidized thioredoxin | cytosol | 1.17.4.1 | (SAG0074_RS116215 or SAG0074_RS112910) and (SAG0074_RS116220 or SAG0074_RS120865) and (SAG0074_RS120860 or SAG0074_RS116210) | -
ADK9: adenylate kinase (dGTP) | AMP + dGTP <-> ADP + dGDP | cytosol | - | 1105266.3.1134_17.peg | -
DGK1: Deoxyguanylate Kinase (dGMP:ATP) | ATP + dGMP <-> ADP + dGDP | cytosol | 2.7.4.12, 2.7.4.13, 2.7.4.8 | (SAG0074_RS112570 or gmk [WP_000003861.1]) or (SAG0074_RS112570 or gmk [WP_000003861.1]) | -
NDPK5: Nucleoside-Diphosphate Kinase (ATP:dGDP) | ATP + dGDP <-> ADP + dGTP | cytosol | 2.7.4.6 | SAG0074_RS117825 or WP_000438312.1 | -
NTPTP1: Nucleoside triphosphate tripolyhydrolase | dGTP + Water -> Deoxyguanosine + triphosphate(5-) | cytosol | 3.1.5.1 | SAG0074_RS113255 | -
r0456: ATP:Deoxyguanosine 5-Phosphotransferase | ATP + Deoxyguanosine -> ADP + dGMP + proton | cytosol | 2.7.1.113 | ((WP_000909520.1 or SAG0074_RS115035) and SAG0074_RS115035) or SAG0074_RS115035 | -
NTD8: 5-Nucleotidase (dGMP) | dGMP + Water -> Deoxyguanosine + hydrogenphosphate | cytosol | 3.1.3.5, 3.1.3.89 | SAG0074_RS114475 | -
ADK2: adenylate kinase (Inorganic triphosphate) | AMP + triphosphate(5-) <-> ADP + Diphosphate | cytosol | 2.7.4.3 | SAG0074_RS116010 or WP_001050424.1 | -
RNDR4: Ribonucleoside-Diphosphate Reductase (UDP) | Reduced thioredoxin + UDP -> dUDP + Water + Oxidized thioredoxin | cytosol | 1.17.4.1 | (SAG0074_RS116210 or SAG0074_RS120860) and (SAG0074_RS116220 or SAG0074_RS120865) and (SAG0074_RS116215 or SAG0074_RS112910) | -
RNTR1: ribonucleoside-triphosphate reductase (ATP) | ATP + Reduced thioredoxin -> dATP + Water + Oxidized thioredoxin | cytosol | 1.17.4.2 | SAG0074_RS118510 | -
RNTR2: ribonucleoside-triphosphate reductase (GTP) | GTP + Reduced thioredoxin -> dGTP + Water + Oxidized thioredoxin | cytosol | 1.17.4.2 | SAG0074_RS118510 | -
TMDK1: Thymidine Kinase (ATP:Thymidine) | ATP + Thymidine -> ADP + dTMP + proton | cytosol | 2.7.1.145, 2.7.1.21 | SAG0074_RS117160 or QOR44_RS05390 [WP_000068109.1] | -
UMPK: UMP Kinase | ATP + UMP <-> ADP + UDP | cytosol | 2.7.4.14, 2.7.4.22, 2.7.4.4 | (SAG0074_RS116010 or WP_001050424.1) or (gmk [WP_000003861.1] or SAG0074_RS112570) | -
ADSS: Adenylosuccinate Synthase | L-aspartate + GTP + IMP -> N6-(1,2-Dicarboxyethyl)-AMP + GDP + 2 proton + hydrogenphosphate | cytosol | 6.3.4.4 | 1105266.3.1350.peg | -
CYTDK3: ITPcytidine 5-phosphotransferase | Cytidine + ITP(3-) -> CMP + proton + IDP(3-) | cytosol | 2.7.4.14 | SAG0074_RS114165 or cmk [WP_001084720.1] | -
NDPK9: Nucleoside-Diphosphate Kinase (ATP:IDP) | ATP + IDP(3-) <-> ADP + ITP(3-) | cytosol | 2.7.4.6 | SAG0074_RS117825 or WP_000438312.1 | -
DADA: Deoxyadenosine Deaminase | 2-deoxyadenosine + Water + proton -> Deoxyinosine + Ammonium | cytosol | 3.5.4.4 | SAG0074_RS120315 or WP_000189636.1 | -
DADNK: Deoxyadenosine Kinase | ATP + 2-deoxyadenosine -> ADP + dAMP(2-) + proton | cytosol | 2.7.1.145, 2.7.1.74, 2.7.1.76 | SAG0074_RS115035 and (SAG0074_RS115035 or WP_000909520.1) | -
NTD6: 5-Nucleotidase (dAMP) | dAMP(2-) + Water -> 2-deoxyadenosine + hydrogenphosphate | cytosol | 3.1.3.5, 3.1.3.89 | SAG0074_RS114475 | -
GK1: Guanylate Kinase (GMP:ATP) | ATP + GMP <-> ADP + GDP | cytosol | 2.7.4.8 | (gmk [WP_000003861.1] or SAG0074_RS112570) or (SAG0074_RS112570 or gmk [WP_000003861.1]) | -
GMPR: GMP Reductase | GMP + 2 proton + Nicotinamide adenine dinucleotide phosphate - reduced -> IMP + Nicotinamide adenine dinucleotide phosphate + Ammonium | cytosol | 1.7.1.7 | 1105266.3.915.peg | -
IMPD: IMP Dehydrogenase | Water + IMP + Nicotinamide adenine dinucleotide -> proton + Nicotinamide adenine dinucleotide - reduced + Xanthosine 5-phosphate | cytosol | 1.1.1.205 | 1105266.3.808_19.peg | -
GMPS2: GMP Synthase | ATP + L-glutamine + Water + Xanthosine 5-phosphate -> AMP + L-glutamate + GMP + 2 proton + Diphosphate | cytosol | 6.3.5.2 | 1105266.3.718_17.peg | -
NTD9: 5-Nucleotidase (GMP) | GMP + Water -> Guanosine + hydrogenphosphate | cytosol | 3.1.3.5 | SAG0074_RS114475 | -
NTD10: 5-Nucleotidase (XMP) | Water + Xanthosine 5-phosphate -> hydrogenphosphate + xanthosine | cytosol | 3.1.3.5 | SAG0074_RS114475 | -